One subsystem of bsubtilis (hollowjellyfish0405/GEM-Analysis-gapseq-AlphaGEM-Zebrafish), a genome-scale metabolic model of an organism or community that the file does not name: 5 reactions and 3 genes.

reaction | equation | compartment | EC | gene rule | PMID
UDP-N-acetyl-D-glucosamine 2-epimerase | H2O + UDP-N-acetylglucosamine → UDP + N-Acetyl-D-mannosamine | cytosol | 5.1.3.14 | sp_P39131_P39131 | -
UDP-N-acetyl-D-glucosamine 2-epimerase | UDP-N-acetylglucosamine ⇌ UDP-N-acetyl-D-mannosamine | cytosol | 5.1.3.14 | sp_P39131_P39131 | -
N-acetyl-D-mannosamine N-acetylmannosaminohydrolase | H2O + UDP-N-acetyl-D-mannosamine → UDP + N-Acetyl-D-mannosamine | cytosol | 5.1.3.14 | sp_P39131_P39131 | -
UDP-N-acetyl-D-mannosamine:N-acetyl-beta-D-glucosaminyldiphosphoundecaprenol beta-1,4-N-acetylmannosaminyltransferase | UDP-N-acetyl-D-mannosamine + Undecaprenyl diphospho N-acetyl-glucosamine ⇌ UDP + N-Acetyl-beta-D-mannosaminyl-1,4-N-acetyl-D- glucosaminyldiphosphoundecaprenol | cytosol | 2.4.1.187 | sp_P27620_P27620 | -
UDP-N-acetyl-D-glucosamine:undecaprenyl-phosphate N-acetyl-D-glucosamine phosphotransferase | UDP-N-acetylglucosamine + Undecaprenylphosphate ⇌ UMP + Undecaprenyl diphospho N-acetyl-glucosamine | cytosol | 2.7.8.33 | sp_O34753_O34753 | -

Subsystem: Salmonella enterica serotype O:54 O antigen biosynthesis